Cardiolipin Biosynthesis CL(15:0/a-17:0/19:0/21:0) (SMP0663166)

Organism: Rattus norvegicus
Category: Metabolite Pathway / Metabolic
Propagated by homology from SMP0222654

Summary
Cardiolipin (CL) is an important component of the inner mitochondrial membrane where it constitutes about 20% of the total lipid composition. It is essential for the optimal function of numerous enzymes that are involved in mitochondrial energy metabolism (Wikipedia). Cardiolipin biosynthesis occurs mainly in the mitochondria, but there also exists an alternative synthesis route for CDP-diacylglycerol that takes place in the endoplasmic reticulum. This second route may supplement this pathway. All membrane-localized enzymes are coloured dark green in the image. First, dihydroxyacetone phosphate (or glycerone phosphate) from glycolysis is used by the cytosolic enzyme glycerol-3-phosphate dehydrogenase [NAD(+)] to synthesize sn-glycerol 3-phosphate. Second, the mitochondrial outer membrane enzyme glycerol-3-phosphate acyltransferase esterifies an acyl-group to the sn-1 position of sn-glycerol 3-phosphate to form 1-acyl-sn-glycerol 3-phosphate (lysophosphatidic acid or LPA). Third, the enzyme 1-acyl-sn-glycerol-3-phosphate acyltransferase converts LPA into phosphatidic acid (PA or 1,2-diacyl-sn-glycerol 3-phosphate) by esterifying an acyl-group to the sn-2 position of the glycerol backbone. PA is then transferred to the inner mitochondrial membrane to continue cardiolipin synthesis. Fourth, magnesium-dependent phosphatidate cytidylyltransferase catalyzes the conversion of PA into CDP-diacylglycerol. Fifth, CDP-diacylglycerol--glycerol-3-phosphate 3-phosphatidyltransferase synthesizes phosphatidylglycerophosphate (PGP). Sixth, phosphatidylglycerophosphatase and protein-tyrosine phosphatase dephosphorylates PGP to form phosphatidylglycerol (PG). Last, cardiolipin synthase catalyzes the synthesis of cardiolipin by transferring a phosphatidyl group from a second CDP-diacylglycerol to PG. It requires a divalent metal cation cofactor.

References
PMID 15057822, PMID 22673903, PMID 15489334, PMID 15632090